Betaproteobacteria_bacterium (AuReMe/HoloInteract): ppGpp biosynthesis
Organism: Betaproteobacteria bacterium
3 reactions and 3 genes.

1. nucleoside-diphosphate kinase (GDPKIN-RXN)
   ATP + GDP → ADP + GTP  (cytosol)
   Genes: IPN24_09490

2. bifunctional (p)ppGpp synthetase/guanosine-3',5'-bis(diphosphate) 3'-pyrophosphohydrolase (GTPPYPHOSKIN-RXN)
   ATP + GTP → pppGpp + AMP + H+  (cytosol)
   Genes: (IPN24_08520) or (IPN24_04500)

3. bifunctional (p)ppGpp synthetase/guanosine-3',5'-bis(diphosphate) 3'-pyrophosphohydrolase (PPGPPSYN-RXN)
   ppGpp + H2O → diphosphate + GDP  (cytosol)
   Genes: (IPN24_08520) or (IPN24_04500)